One subsystem of Path2Models BMID000000141601, a genome-scale metabolic model of Fluviicola taffensis (strain DSM 16823 / RW262 / RW262): 7 reactions and 15 genes.
The model assigns no subsystems; reactions are grouped by the KEGG pathway of their KEGG reaction, so a group may be only a fragment of its pathway. Arrows are two-way because the pipeline did not curate directions.

1. ATP:D-glucose 6-phosphotransferase, EC 2.7.1.1, 2.7.1.2
   H(+) + beta-D-glucose 6-phosphate(2-) + ADP <=> ATP + D-glucopyranose  (intracellular)
   Genes: Fluta_3979

2. dTDP-6-deoxy-L-talose:NADP+ 4-oxidoreductase, EC 1.1.1.133, 1.1.1.134
   H(+) + dTDP-4-dehydro-6-deoxy-L-mannose(2-) + NADPH <=> NADP(+) + dTDP-6-deoxy-beta-L-mannose  (intracellular)
   Genes: Fluta_2146 or MetaCyc_GHMH_2173_MONOMER

3. dTDP-4-dehydro-6-deoxy-D-glucose 3,5-epimerase, EC 5.1.3.13
   dTDP-4-dehydro-6-deoxy-L-mannose(2-) <=> dTDP-4-dehydro-6-deoxy-alpha-D-glucose  (intracellular)
   Genes: Fluta_2052 or MetaCyc_GHMH_2079_MONOMER

4. dTDPglucose 4,6-hydro-lyase, EC 4.2.1.46
   H2O + dTDP-4-dehydro-6-deoxy-alpha-D-glucose <=> dTDP-alpha-D-glucose  (intracellular)
   Genes: Fluta_2060 or Fluta_2070 or MetaCyc_GHMH_733_MONOMER or MetaCyc_GHMH_2097_MONOMER or MetaCyc_GHMH_2206_MONOMER or MetaCyc_GHMH_2218_MONOMER

5. dTTP:alpha-D-glucose-1-phosphate thymidylyltransferase, EC 2.7.7.24, 2.7.7.33
   H(+) + diphosphate(3-) + dTDP-alpha-D-glucose <=> H(+) + dTTP(3-) + alpha-D-glucose 1-phosphate(2-)  (intracellular)
   Genes: Fluta_0901 or Fluta_1634 or MetaCyc_GHMH_918_MONOMER

6. 1D-myo-inositol-3-phosphate lyase (isomerizing), EC 5.5.1.4
   beta-D-glucose 6-phosphate(2-) <=> 1D-myo-inositol 3-phosphate(2-)  (intracellular)

7. 1D-myo-Inositol 3-phosphate phosphohydrolase, EC 3.1.3.25
   H2O + 1D-myo-inositol 3-phosphate(2-) <=> myo-inositol + phosphate  (intracellular)
   Genes: MetaCyc_GHMH_1951_MONOMER

Subsystem: Streptomycin biosynthesis